One subsystem of Pichia stipitis (ModelSEED/ModelSEEDDatabase), a genome-scale metabolic model of Scheffersomyces stipitis: 5 reactions.

1. 4-Hydroxyphenylpyruvate:oxygen oxidoreductase
   Oxygen + 3-(4-Hydroxyphenyl)pyruvate => CO2 + Homogentisate  (c)

2. Homogentisate:oxygen 1,2-oxidoreductase (decyclizing)
   Oxygen + Homogentisate <=> 4-Maleylacetoacetate  (c)

3. 4-Maleylacetoacetate cis-trans-isomerase
   4-Maleylacetoacetate <=> 4-Fumarylacetoacetate  (c)

4. 4-fumarylacetoacetate fumarylhydrolase
   H2O + 4-Fumarylacetoacetate => Fumarate + Acetoacetate  (c)

5. 4-hydroxyphenylacetate,NADH:oxygen oxidoreductase
   NADH + H+ + Oxygen + 4-Hydroxyphenylacetate => H2O + NAD+ + Homogentisate  (c)

Subsystem: Tyrosine metabolism